output_orthofinder_from_sf301 (PaulineGHG/aucomana): TCA cycle II (plants and fungi)
Organism: an organism or community that the file does not name
7 reactions and 12 genes.

1. 2-oxoglutarate dehydrogenase complex
   2-oxoglutarate + CoA + NAD+ => succinyl-CoA + CO2 + NADH  (cytosol)
   Genes: (ECIAI1_0699) or (ECIAI1_0700)

2. succinyl-CoA synthetase
   succinate + CoA + ATP <=> succinyl-CoA + ADP + phosphate  (cytosol)
   Genes: (ECIAI1_0702) or (ECIAI1_0701)

3. fumarase B, fumarate hydratase Class I
   (S)-malate <=> H2O + fumarate  (cytosol)
   Genes: (ECIAI1_1663) or (ECIAI1_1662) or (ECIAI1_4352)

4. malate dehydrogenase
   (S)-malate + NAD+ <=> oxaloacetate + NADH + H+  (cytosol)
   Genes: (ECIAI1_3378) or (ECIAI1_1483)

5. citrate synthase
   acetyl-CoA + H2O + oxaloacetate => citrate + CoA + H+  (cytosol)
   Genes: ECIAI1_0694

6. aconitate hydrase B
   citrate <=> cis-aconitate + H2O  (cytosol)
   Genes: (ECIAI1_0116) or (ECIAI1_1299)

7. cis-aconitate hydratase
   cis-aconitate + H2O <=> D-threo-isocitrate  (cytosol)
   Genes: (ECIAI1_0116) or (ECIAI1_1299)

Genes: ECIAI1_0699, ECIAI1_0700, ECIAI1_0116, ECIAI1_1299, ECIAI1_0694, ECIAI1_1663, ECIAI1_1662, ECIAI1_4352, ECIAI1_3378, ECIAI1_1483, ECIAI1_0702, ECIAI1_0701